Cardiolipin Biosynthesis CL(16:1(9Z)/16:0/16:1(9Z)/16:0) (SMP0671852)

Organism: Escherichia coli DORA_B_14
Category: Metabolite Pathway / Metabolic
Propagated by homology from SMP0641466

Summary:
Phospholipids are membrane components in E. coli. The major phospholipids of E. coli are phosphatidylethanolamine, phosphatidylglycerol, and cardiolipin. All phospholipids contain sn-glycerol-3-phosphate esterified with fatty acids at the sn-1 and sn-2 positions. The reaction starts from a glycerone phosphate (dihydroxyacetone phosphate) produced in glycolysis. The glycerone phosphate is transformed into an sn-glycerol 3-phosphate (glycerol 3 phosphate) by NADPH-driven glycerol-3-phosphate dehydrogenase. sn-Glycerol 3-phosphate is transformed to a 1-acyl-sn-glycerol 3-phosphate (lysophosphatidic acid). This can be achieved by an sn-glycerol-3-phosphate acyltransferase that interacts either with a long-chain acyl-CoA or with an acyl-[acp]. The 1-acyl-sn-glycerol 3-phosphate is transformed into a 1,2-diacyl-sn-glycerol 3-phosphate (phosphatidic acid) through a 1-acylglycerol-3-phosphate O-acyltransferase. This compound is then converted into a CPD-diacylglycerol through a CTP phosphatidate cytididyltransferase. CPD-diacylglycerol can be transformed either into an L-1-phosphatidylserine or an L-1-phosphatidylglycerol-phosphate through a phosphatidylserine synthase or a phosphatidylglycerophosphate synthase, respectively. The L-1-phosphatidylserine transforms into L-1-phosphatidylethanolamine through a phosphatidylserine decarboxylase. On the other hand, L-1-phosphatidylglycerol-phosphate gets transformed into an L-1-phosphatidyl-glycerol through a phosphatidylglycerophosphatase. These 2 products combine to produce a cardiolipin and an ethanolamine. The L-1 phosphatidyl-glycerol can also interact with cardiolipin synthase resulting in a glycerol and a cardiolipin.

References:
PMID 8041620, PMID 9278503, PMID 16738553, PMID 10074094, PMID 6251087, PMID 6997313, PMID 1557036, PMID 2995358, PMID 2002065, PMID 9205837, PMID 3042771, PMID 7610040